SRR9206407.asm1 (Gibbons-Lab/2021_microbiome_course_data): Oxidoreduction of electron transfer metabolites
Organism: an organism or community that the file does not name
3 reactions and 4 genes.
The model file names no subsystems; reactions are grouped by the subsystem or pathway that their identifiers have in BiGG, VMH, KEGG or MetaCyc, so a group may be only a fragment of its pathway.

- Oxidized ferredoxin + Hydrogen -> Reduced ferredoxin + 2 H+ in the cytosol. FNRR3, encoded by k141_60_22 or k141_70_15.
- 4.5 H+ [cytosol] + NADH [cytosol] + Ubiquinone-8 [cytosol] -> 3.5 H+ [extracellular space] + NAD+ [cytosol] + Ubiquinol-8 [cytosol]. NADH dehydrogenase (ubiquinone-8 & 3.5 protons) (EC 1.6.5.3), encoded by k141_70_14 and k141_70_15 and k141_70_16.
- H+ + NADPH + Succinyl-CoA <-> CoA + NADP+ + Succinic semialdehyde in the cytosol. Succinyl-coA reductase (NADPH) (EC 1.2.1.76), no gene assigned.